One subsystem of 272563.120 (emmamglass/PATHGENN), a genome-scale metabolic model of Clostridioides difficile 630: 32 reactions and 16 genes.
The model file names no subsystems; reactions are grouped by the subsystem or pathway that their identifiers have in BiGG, VMH, KEGG or MetaCyc, so a group may be only a fragment of its pathway.
Identifiers like cdf:CD630_19380 are KEGG genes, often of other species, which seem to stand in for this genome's matching genes.

1. ACCOACr, EC 6.4.1.2
   Acetyl-CoA + ATP + H2CO3 -> Malonyl-CoA + ADP + Phosphate + H+  (cytosol)
   Genes: cdf:CD630_19380 or cdf:CD630_19390 or cdf:CD630_19360 or cdf:CD630_19370

2. FabD, EC 2.3.1.39, 2.3.1.85, 2.3.1.86
   H+ + Malonyl-CoA + ACP <-> CoA + Malonyl-acyl-carrierprotein-  (cytosol)
   Genes: cdf:CD630_11810

3. 3-oxo-hexanoyl-[acyl-carrier protein] synthase, EC 2.3.1.179, 2.3.1.180, 2.3.1.41
   Butyryl-ACP + Malonyl-acyl-carrierprotein- <-> ACP + CO2 + 3-Oxohexanoyl-[acp]  (cytosol)
   Genes: cdf:CD630_11840

4. 3-Hydroxyhexanoyl-[Acyl-Carrier Protein] Reductase, EC 1.1.1.100, 2.3.1.85, 2.3.1.86
   D-3-Hydroxyhexanoyl-[acp] + NADP <-> 3-Oxohexanoyl-[acp] + NADPH  (cytosol)
   Genes: cdf:CD630_11820 or cdf:CD630_25770 or dwd:DSCW_59070 or bhy:BHWA1_00910

5. 3-oxoacyl-[acyl-carrier-protein] synthase, EC 2.3.1.179, 2.3.1.180, 2.3.1.41
   Myristoyl-ACP + Malonyl-acyl-carrierprotein- <-> CO2 + 3-oxohexadecanoyl-acp + ACP  (cytosol)
   Genes: cdf:CD630_11840

6. (3R)-3-Hydroxypalmitoyl-[acyl-carrier-protein]:NADP+ oxidoreductase, EC 1.1.1.100, 2.3.1.85, 2.3.1.86
   NADP + R-3-hydroxypalmitoyl-acyl-carrierprotein- + 2 H+ <-> NADPH + 3-oxohexadecanoyl-acp  (cytosol)
   Genes: cdf:CD630_11820 or cdf:CD630_25770 or dwd:DSCW_59070 or bhy:BHWA1_00910

7. 3-oxo-decanoyl-[acyl-carrier protein] synthase, EC 2.3.1.179, 2.3.1.180, 2.3.1.41
   Octanoyl-ACP + Malonyl-acyl-carrierprotein- <-> CO2 + 3-oxodecanoyl-acp + ACP  (cytosol)
   Genes: cdf:CD630_11840

8. (3R)-3-Hydroxydecanoyl-[acyl-carrier-protein]:NADP+ oxidoreductase, EC 1.1.1.100, 2.3.1.85, 2.3.1.86
   (R)-3-Hydroxydecanoyl-[acyl-carrier protein] + NADP <-> 3-oxodecanoyl-acp + NADPH + H+  (cytosol)
   Genes: cdf:CD630_11820 or cdf:CD630_25770 or dwd:DSCW_59070 or bhy:BHWA1_00910

9. Beta-Ketoacyl-Acp Synthetase, EC 2.3.1.179, 2.3.1.180, 2.3.1.41
   Dodecanoyl-ACP + Malonyl-acyl-carrierprotein- <-> CO2 + 3-oxotetradecanoyl-acp + ACP  (cytosol)
   Genes: cdf:CD630_11840

10. 3-Oxo-Meristoyl-[Acyl-Carrier Protein] Reductase, EC 1.1.1.100, 2.3.1.85, 2.3.1.86
   HMA + NADP <-> 3-oxotetradecanoyl-acp + NADPH  (cytosol)
   Genes: cdf:CD630_11820 or cdf:CD630_25770 or dwd:DSCW_59070 or bhy:BHWA1_00910

11. 3-oxo-octanoyl-[acyl-carrier protein] synthase, EC 2.3.1.179, 2.3.1.180, 2.3.1.41
   Hexanoyl-ACP + H+ + Malonyl-acyl-carrierprotein- <-> CO2 + 3-oxooctanoyl-acp + ACP  (cytosol)
   Genes: cdf:CD630_11840

12. (3R)-3-Hydroxyoctanoyl-[acyl-carrier-protein]:NADP+ oxidoreductase, EC 1.1.1.100, 2.3.1.85, 2.3.1.86
   (R)-3-Hydroxyoctanoyl-[acyl-carrier protein] + NADP <-> 3-oxooctanoyl-acp + NADPH + H+  (cytosol)
   Genes: cdf:CD630_11820 or cdf:CD630_25770 or dwd:DSCW_59070 or bhy:BHWA1_00910

13. Acetoacetyl-[Acyl-Carrier Protein] Synthase, EC 2.3.1.179, 2.3.1.180, 2.3.1.41
   Acetyl-ACP + Malonyl-acyl-carrierprotein- <-> CO2 + Acetoacetyl-ACP + ACP  (cytosol)
   Genes: cdf:CD630_11840

14. (3R)-3-Hydroxybutanoyl-[acyl-carrier protein]:NADP+ oxidoreductase, EC 1.1.1.100, 2.3.1.85, 2.3.1.86
   (R)-3-Hydroxybutanoyl-[acyl-carrier protein] + NADP <-> Acetoacetyl-ACP + NADPH  (cytosol)
   Genes: cdf:CD630_11820 or cdf:CD630_25770 or dwd:DSCW_59070 or bhy:BHWA1_00910

15. 3-oxo-dodecanoyl-[acyl-carrier protein] synthase, EC 2.3.1.179, 2.3.1.180, 2.3.1.41
   Decanoyl-ACP + Malonyl-acyl-carrierprotein- <-> CO2 + 3-oxododecanoyl-acp + ACP  (cytosol)
   Genes: cdf:CD630_11840

16. 3-Oxo-Dodecanoyl-[Acyl-Carrier Protein] Reductase, EC 1.1.1.100, 2.3.1.85, 2.3.1.86
   D-3-Hydroxydodecanoyl-[acp] + NADP <-> 3-oxododecanoyl-acp + NADPH  (cytosol)
   Genes: cdf:CD630_11820 or cdf:CD630_25770 or dwd:DSCW_59070 or bhy:BHWA1_00910

17. 3-Oxoacyl-[Acyl-Carrier-Protein] Synthase Homolog, EC 2.3.1.-, 2.3.1.179, 2.3.1.41
   hexadecanoyl-acp + H+ + Malonyl-acyl-carrierprotein- <-> 3-Oxostearoyl-[acp] + CO2 + ACP  (cytosol)
   Genes: cdf:CD630_11840

18. Acyl-Coenzyme A Ligase, EC 6.2.1.3
   Palmitate + ATP + CoA -> Palmitoyl-CoA + PPi + AMP + H+  (cytosol)
   Genes: csr:Cspa_c50310 or ipo:Ilyop_2170 or bgm:CAL15_20670 or cdy:F3K33_18190

19. Fatty-Acid Synthase, EC 2.3.1.85, 2.3.1.86, 4.2.1.58
   (R)-3-Hydroxyoctanoyl-[acyl-carrier protein] <-> (2E)-Octenoyl-[acp] + H2O  (cytosol)
   Genes: cdf:CD630_01280

20. Trans Oct-2-Enoyl-[Acp] Reductase, EC 1.3.1.9, 2.3.1.86
   NAD + Octanoyl-ACP <-> NADH + H+ + (2E)-Octenoyl-[acp]  (cytosol)
   Genes: cdf:CD630_11800

21. Fatty-Acid Synthase, EC 2.3.1.85, 2.3.1.86, 4.2.1.58
   D-3-Hydroxyhexanoyl-[acp] <-> (2E)-Hexenoyl-[acp] + H2O  (cytosol)
   Genes: cdf:CD630_01280

22. Trans Hex-2-Enoyl-[Acp]-Reductase, EC 1.3.1.9, 2.3.1.86
   NAD + Hexanoyl-ACP <-> NADH + H+ + (2E)-Hexenoyl-[acp]  (cytosol)
   Genes: cdf:CD630_11800

23. Fatty-Acid Synthase, EC 2.3.1.85, 2.3.1.86, 4.2.1.58
   (R)-3-Hydroxydecanoyl-[acyl-carrier protein] <-> (2E)-Decenoyl-[acp] + H2O + H+  (cytosol)
   Genes: cdf:CD630_01280

24. 2enoyl-acp reductase (c10:0), EC 1.3.1.9, 2.3.1.86
   NAD + Decanoyl-ACP <-> NADH + 2 H+ + (2E)-Decenoyl-[acp]  (cytosol)
   Genes: cdf:CD630_11800

25. Crotonoyl-[Acyl-Carrier-Protein] Hydratase, EC 4.2.1.58
   (R)-3-Hydroxybutanoyl-[acyl-carrier protein] <-> But-2-enoyl-[acyl-carrier protein] + H2O  (cytosol)
   Genes: cdf:CD630_01280

26. 2enoyl-acp reductase (c4:0), EC 1.3.1.9, 2.3.1.86
   NAD + Butyryl-ACP <-> NADH + 2 H+ + But-2-enoyl-[acyl-carrier protein]  (cytosol)
   Genes: cdf:CD630_11800

27. Fatty-Acid Synthase, EC 2.3.1.85, 2.3.1.86, 4.2.1.58
   D-3-Hydroxydodecanoyl-[acp] <-> (2E)-Dodecenoyl-[acp] + H2O  (cytosol)
   Genes: cdf:CD630_01280

28. Trans Dodec-2-Enoyl-[Acp] Reductase, EC 1.3.1.9, 2.3.1.86
   NAD + Dodecanoyl-ACP <-> NADH + 2 H+ + (2E)-Dodecenoyl-[acp]  (cytosol)
   Genes: cdf:CD630_11800

29. Fatty-Acid Synthase, EC 2.3.1.85, 2.3.1.86, 4.2.1.59
   HMA <-> (2E)-Tetradecenoyl-[acp] + H2O  (cytosol)
   Genes: cdf:CD630_01280

30. C-acyltransferase(decarboxylating, oxoacyl- and enoyl-reducing), EC 1.3.1.9, 2.3.1.86
   NAD + Myristoyl-ACP <-> NADH + 2 H+ + (2E)-Tetradecenoyl-[acp]  (cytosol)
   Genes: cdf:CD630_11800

31. Fatty-Acid Synthase, EC 2.3.1.85, 2.3.1.86, 4.2.1.61
   2 H+ + R-3-hydroxypalmitoyl-acyl-carrierprotein- <-> (2E)-Hexadecenoyl-[acp] + H2O  (cytosol)
   Genes: cdf:CD630_01280

32. 2enoyl-acp reductase (c16:0), EC 1.3.1.9, 2.3.1.86
   NAD + hexadecanoyl-acp <-> NADH + H+ + (2E)-Hexadecenoyl-[acp]  (cytosol)
   Genes: cdf:CD630_11800

Subsystem: Fatty acid biosynthesis